De Novo Triacylglycerol Biosynthesis TG(i-24:0/a-17:0/i-18:0) (SMP0111800, PW112843)

Organism: Bos taurus
Category: Metabolic

Description:
A triglyceride (TG, triacylglycerol, TAG, or triacylglyceride) is an ester derived from glycerol and three fatty acids. Triglycerides are the main constituents of body fat in humans and other animals, as well as vegetable fat. They are also present in the blood to enable the bidirectional transference of adipose fat and blood glucose from the liver, and are a major component of human skin oils (Wikipedia). De novo biosynthesis of triglycerides is also known as the phosphatidic acid pathway, and it is mainly associated with the liver and adipose tissue. All membrane-localized enzymes are coloured dark green in the image. First, dihydroxyacetone phosphate (or glycerone phosphate) from glycolysis is used by the cytosolic enzyme glycerol-3-phosphate dehydrogenase [NAD(+)] to synthesize sn-glycerol 3-phosphate. Second, the mitochondrial outer membrane enzyme glycerol-3-phosphate acyltransferase esterifies an acyl-group to the sn-1 position of sn-glycerol 3-phosphate to form 1-acyl-sn-glycerol 3-phosphate (lysophosphatidic acid or LPA). The next three steps are localized to the endoplasmic reticulum membrane. The enzyme 1-acyl-sn-glycerol-3-phosphate acyltransferase converts LPA into phosphatidic acid (1,2-diacyl-sn-glycerol 3-phosphate) by esterifying an acyl-group to the sn-2 position of the glycerol backbone. Next, magnesium-dependent phosphatidate phosphatase catalyzes the conversion of phosphatidic acid into diacylglycerol. Last, the enzyme diacylglycerol O-acyltransferase synthesizes triacylglycerol from diacylglycerol and a fatty acyl-CoA.

Reactions and transport:
1. NADH + Dihydroxyacetone phosphate + Hydrogen Ion => NAD + Glycerol 3-phosphate; catalyst: Glycerol-3-phosphate dehydrogenase [NAD(+)], cytoplasmic (GPD1)
2. Isotetracosanoyl-CoA + Glycerol 3-phosphate => Coenzyme A + LPA(i-24:0/0:0); catalyst: Dihydroxyacetone phosphate acyltransferase (GNPAT)
3. Transport: LPA(i-24:0/0:0) [Mitochondrial Outer Membrane] => LPA(i-24:0/0:0) [Endoplasmic Reticulum Membrane]
4. Anteisoheptadecanoyl-CoA + LPA(i-24:0/0:0) => Coenzyme A + PA(i-24:0/a-17:0); catalyst: 1-acyl-sn-glycerol-3-phosphate acyltransferase alpha (AGPAT1)
5. Water + PA(i-24:0/a-17:0) => DG(i-24:0/a-17:0/0:0) + Phosphate; catalyst: Lipin 1 (LPIN1)
6. Isooctadecanoyl-CoA + DG(i-24:0/a-17:0/0:0) => Coenzyme A + TG(i-24:0/a-17:0/i-18:0); catalyst: Diacylglycerol O-acyltransferase 1 (DGAT1)

Linked pathways:
Glycolysis via Dihydroxyacetone phosphate

Proteins:
Glycerol-3-phosphate dehydrogenase [NAD(+)], cytoplasmic (GPD1, Q5EA88); Dihydroxyacetone phosphate acyltransferase (GNPAT, A4IF87); Lipin 1 (LPIN1, E1BPE8); Diacylglycerol O-acyltransferase 1 (DGAT1, Q8MK44); 1-acyl-sn-glycerol-3-phosphate acyltransferase alpha (AGPAT1, Q95JH2)

Metabolites:
Anteisoheptadecanoyl-CoA; Coenzyme A; DG(i-24:0/a-17:0/0:0); Dihydroxyacetone phosphate; Glycerol 3-phosphate; Hydrogen Ion; Isooctadecanoyl-CoA; Isotetracosanoyl-CoA; LPA(i-24:0/0:0); NAD; NADH; PA(i-24:0/a-17:0); Phosphate; TG(i-24:0/a-17:0/i-18:0); Water